AGORA2 Escherichia coli 99 0839: Pyrimidine catabolism
Organism: Escherichia coli 99 0839
14 reactions and 16 genes.

1. ATP:2-deoxy-5-hydroxymethylcytidine-5-diphosphate phosphotransferase
   2-Deoxy-5-hydroxymethylcytidine-5-diphosphate + ATP <-> 2-Deoxy-5-hydroxymethylcytidine-5-triphosphate + ADP  (cytosol)
   Genes: WP_000963837.1

2. dCTP aminohydrolase (dUMP-forming)
   dCTP + 2 H2O -> dUMP + Ammonium + Diphosphate  (cytosol)
   Genes: BC42_RS10695 or WP_000553550.1

3. 5-Nucleotidase (dUMP), EC 3.1.3.5, 3.1.3.89
   dUMP + H2O -> Deoxyuridine + phosphate  (cytosol)
   Genes: BC42_RS20440 or BC42_RS08095

4. Dihydropyrimidinase (5, 6-Dihydrouracil), EC 3.5.2.2
   5,6-dihydrouracil + H2O -> N-carbamoyl-beta-alaninate + H+  (cytosol)
   Genes: BC42_RS01215

5. Dihydropyrimidinase (Dihydrothymine), EC 3.5.2.2
   5,6-dihydrothymine + H2O -> 3-Ureidoisobutyrate + H+  (cytosol)
   Genes: BC42_RS01215

6. DUTP Diphosphatase, EC 3.6.1.-, 3.6.1.23, 3.6.1.9
   dUTP + H2O -> dUMP + H+ + Diphosphate  (cytosol)
   Genes: (BC42_RS04030 or WP_000976070.1) or (WP_001281927.1 or BC42_RS06835 or WP_001301859.1)

7. 5-Nucleotidase (UMP), EC 3.1.3.5
   H2O + UMP -> phosphate + Uridine  (cytosol)
   Genes: BC42_RS20440

8. Pyrimidine-Nucleoside Phosphorylase (Uracil), EC 2.4.2.2, 2.4.2.3
   phosphate + Uridine <-> alpha-D-Ribose 1-phosphate + uracil  (cytosol)
   Genes: WP_000045180.1 or BC42_RS02920

9. 5-Nucleotidase (dCMP), EC 3.1.3.5, 3.1.3.89
   dCMP + H2O -> Deoxycytidine + phosphate  (cytosol)
   Genes: BC42_RS20440

10. Deoxycytidine Deaminase, EC 3.5.4.5
   Deoxycytidine + H2O + H+ -> Deoxyuridine + Ammonium  (cytosol)
   Genes: (WP_000553550.1 or BC42_RS10695) or BC42_RS20180

11. 5-Nucleotidase (CMP), EC 3.1.3.5, 3.1.3.91
   CMP + H2O -> Cytidine + phosphate  (cytosol)
   Genes: BC42_RS20440

12. Cytidine Deaminase, EC 3.5.4.5
   Cytidine + H2O + H+ -> Ammonium + Uridine  (cytosol)
   Genes: (WP_000553550.1 or BC42_RS10695) or BC42_RS20180

13. 5-Nucleotidase (dTMP), EC 3.1.3.35, 3.1.3.5, 3.1.3.89
   dTMP + H2O -> phosphate + Thymidine  (cytosol)
   Genes: BC42_RS20440

14. Thymidine Phosphorylase, EC 2.4.2.2, 2.4.2.4
   phosphate + Thymidine <-> 2-Deoxy-D-ribose 1-phosphate + Thymine  (cytosol)
   Genes: BC42_RS00200 or WP_000477811.1

Genes: WP_000963837.1, WP_000553550.1, BC42_RS10695, BC42_RS20180, BC42_RS01215, BC42_RS04030, WP_000976070.1, WP_001281927.1, BC42_RS06835, WP_001301859.1, BC42_RS20440, BC42_RS08095, WP_000045180.1, BC42_RS02920, BC42_RS00200, WP_000477811.1